AGORA2 Escherichia coli 180050: Glycine, serine, alanine, and threonine metabolism
Organism: Escherichia coli 180050
23 reactions and 37 genes.

reaction | equation | compartment | EC | gene rule | PMID
Aminoacetone:Oxygen Oxidoreductase (Deaminating) (Flavin-Containing) | ammonioacetone + Water + O2 -> Hydrogen peroxide + methylglyoxal + Ammonium | cytosol | 1.4.3.21, 1.4.3.4, 1.4.3.6 | EC180050_RS14925 | -
aspartate kinase, irreversible | L-aspartate + ATP -> 4-Phospho-L-aspartate + ADP | cytosol | - | 1116103.3.4369.peg or 1116103.3.4451.peg or 1116103.3.4837.peg | -
aspartate-semialdehyde dehydrogenase | L-Aspartate 4-semialdehyde + Nicotinamide adenine dinucleotide phosphate + hydrogenphosphate <-> 4-Phospho-L-aspartate + proton + Nicotinamide adenine dinucleotide phosphate - reduced | cytosol | 1.2.1.11 | 1116103.3.2653_2.peg or 1116103.3.3830_2.peg | -
choline dehydrogenase | Choline + Nicotinamide adenine dinucleotide -> betaine aldehyde + proton + Nicotinamide adenine dinucleotide - reduced | cytosol | 1.1.1.-, 1.1.1.1 | EC180050_RS01995 or (EC180050_RS21745 or EC180050_RS26610 or EC180050_RS23840 or EC180050_RS02260 or EC180050_RS07330 or EC180050_RS08520) | -
betaine-aldehyde dehydrogenase | betaine aldehyde + Water + Nicotinamide adenine dinucleotide -> glycine betaine + 2 proton + Nicotinamide adenine dinucleotide - reduced | cytosol | 1.2.1.8 | EC180050_RS02000 | -
betaine-aldehyde dehydrogenase | betaine aldehyde + Water + Nicotinamide adenine dinucleotide phosphate -> glycine betaine + 2 proton + Nicotinamide adenine dinucleotide phosphate - reduced | cytosol | 1.2.1.8 | EC180050_RS02000 | -
homoserine dehydrogenase (NADH) | L-homoserine + Nicotinamide adenine dinucleotide <-> L-Aspartate 4-semialdehyde + proton + Nicotinamide adenine dinucleotide - reduced | cytosol | 1.1.1.3 | 1116103.3.4369_1.peg or 1116103.3.4837_1.peg | -
homoserine dehydrogenase (NADPH) | L-homoserine + Nicotinamide adenine dinucleotide phosphate <-> L-Aspartate 4-semialdehyde + proton + Nicotinamide adenine dinucleotide phosphate - reduced | cytosol | 1.1.1.3 | 1116103.3.4369.peg or 1116103.3.4837.peg | -
homoserine kinase | ATP + L-homoserine -> ADP + proton + O-phosphonato-L-homoserine(2-) | cytosol | 2.7.1.39 | 1116103.3.4838_6.peg | -
Threonine Synthase | Water + O-phosphonato-L-homoserine(2-) -> hydrogenphosphate + L-threonine | cytosol | 4.2.3.1 | 1116103.3.4839.peg | -
Threonine aldolase | L-threonine -> Acetaldehyde + Glycine | cytosol | - | 1116103.3.1056.peg | -
glycine-cleavage complex | Glycine + proton + Lipoylprotein -> S-Aminomethyldihydrolipoylprotein + Carbon dioxide | cytosol | 1.4.4.2 | EC180050_RS16350 | -
glycine cleavage complex | S-Aminomethyldihydrolipoylprotein + 5,6,7,8-Tetrahydrofolate -> Dihydrolipolprotein + 5,10-Methylenetetrahydrofolate + Ammonium | cytosol | 2.1.2.10 | (EC180050_RS16360 and EC180050_RS16355) or (WP_001028612.1 or EC180050_RS14275) | -
glycine-cleavage complex | Dihydrolipolprotein + Nicotinamide adenine dinucleotide -> proton + Lipoylprotein + Nicotinamide adenine dinucleotide - reduced | cytosol | 1.8.1.4 | EC180050_RS01080 or (EC180050_RS16355 and EC180050_RS16350) or (unknown gene and EC180050_RS16355 and unknown gene) | -
Glycine Hydroxymethyltransferase, Reversible | L-serine + 5,6,7,8-Tetrahydrofolate <-> Glycine + Water + 5,10-Methylenetetrahydrofolate | cytosol | 2.1.2.1 | 1116103.3.2870.peg | -
glycine C-acetyltransferase | Acetyl-CoA + Glycine <-> L-2-amino-3-oxobutanoic acid + Coenzyme A | cytosol | 2.3.1.29 | 1116103.3.3367_5.peg or 1116103.3.4037_4.peg | -
L-threonine dehydrogenase | Nicotinamide adenine dinucleotide + L-threonine -> L-2-amino-3-oxobutanoic acid + proton + Nicotinamide adenine dinucleotide - reduced | cytosol | 1.1.1.103 | 1116103.3.4036.peg | -
L-Threonine Deaminase | L-threonine -> 2-Oxobutanoate + Ammonium | cytosol | 4.3.1.19 | 1116103.3.3510_2.peg or 1116103.3.4186_3.peg | -
O-carbamoyl-L-serine ammonia-lyase (decarboxylating; pyruvate-forming) | Water + proton + O-Carbamoyl-L-serine <-> Carbon dioxide + 2 Ammonium + Pyruvate | cytosol | - | WP_001490112.1 | -
3-Phospho-D-glycerateNAD+ 2-oxidoreductase | 3-Phospho-D-glycerate + Nicotinamide adenine dinucleotide <-> 3-phosphonatooxypyruvate(3-) + proton + Nicotinamide adenine dinucleotide - reduced | cytosol | 1.1.1.95 | 1116103.3.3258.peg | -
Phosphoserine Transaminase | 3-phosphonatooxypyruvate(3-) + L-glutamate -> 2-Oxoglutarate + O-Phospho-L-serine | cytosol | 2.6.1.52 | 1116103.3.1095_2.peg | -
Phosphoserine Phosphatase (L-Serine) | Water + O-Phospho-L-serine -> hydrogenphosphate + L-serine | cytosol | 3.1.3.3 | 1116103.3.4820_4.peg | -
d_Serine deaminase | D-serine -> Ammonium + Pyruvate | cytosol | 4.3.1.18 | EC180050_RS13600 or WP_000426427.1 | -